Cardiolipin Biosynthesis CL(11:0/14:0/21:0/24:0) (SMP0608918)

Organism: Rattus norvegicus
Category: Metabolite Pathway / Metabolic
Propagated by homology from SMP0184088

Description:
Cardiolipin (CL) is an important component of the inner mitochondrial membrane where it constitutes about 20% of the total lipid composition. It is essential for the optimal function of numerous enzymes that are involved in mitochondrial energy metabolism (Wikipedia). Cardiolipin biosynthesis occurs mainly in the mitochondria, but there also exists an alternative synthesis route for CDP-diacylglycerol that takes place in the endoplasmic reticulum. This second route may supplement this pathway. All membrane-localized enzymes are coloured dark green in the image. First, dihydroxyacetone phosphate (or glycerone phosphate) from glycolysis is used by the cytosolic enzyme glycerol-3-phosphate dehydrogenase [NAD(+)] to synthesize sn-glycerol 3-phosphate. Second, the mitochondrial outer membrane enzyme glycerol-3-phosphate acyltransferase esterifies an acyl-group to the sn-1 position of sn-glycerol 3-phosphate to form 1-acyl-sn-glycerol 3-phosphate (lysophosphatidic acid or LPA). Third, the enzyme 1-acyl-sn-glycerol-3-phosphate acyltransferase converts LPA into phosphatidic acid (PA or 1,2-diacyl-sn-glycerol 3-phosphate) by esterifying an acyl-group to the sn-2 position of the glycerol backbone. PA is then transferred to the inner mitochondrial membrane to continue cardiolipin synthesis. Fourth, magnesium-dependent phosphatidate cytidylyltransferase catalyzes the conversion of PA into CDP-diacylglycerol. Fifth, CDP-diacylglycerol--glycerol-3-phosphate 3-phosphatidyltransferase synthesizes phosphatidylglycerophosphate (PGP). Sixth, phosphatidylglycerophosphatase and protein-tyrosine phosphatase dephosphorylates PGP to form phosphatidylglycerol (PG). Last, cardiolipin synthase catalyzes the synthesis of cardiolipin by transferring a phosphatidyl group from a second CDP-diacylglycerol to PG. It requires a divalent metal cation cofactor.

References:
PMID 15057822, PMID 22673903, PMID 15489334, PMID 15632090